TCA cycle VIII (Chlamydia) in an organism or community that the file does not name
Subsystem of BL (cumbof/muODE), a genome-scale metabolic model of an organism or community that the file does not name. It holds 18 reactions and 9 genes.

1. L-Aspartate:2-oxoglutarate aminotransferase (rxn00260_c0), EC 2.6.1.1, 2.6.1.57, 2.6.1.27
   2-Oxoglutarate + L-Aspartate <-> L-Glutamate + Oxaloacetate  (cytosol)
   Genes: CP001095_1_1471 or CP001095_1_2361 or CP001095_1_491

2. L-Phenylalanine:2-oxoglutarate aminotransferase (rxn00493_c0), EC 2.6.1.1, 2.6.1.57, 2.6.1.27
   2-Oxoglutarate + L-Phenylalanine <-> L-Glutamate + Phenylpyruvate  (cytosol)
   Genes: CP001095_1_1471 or CP001095_1_2361 or CP001095_1_491

3. L-Tyrosine:2-oxoglutarate aminotransferase (rxn00527_c0), EC 2.6.1.1, 2.6.1.57, 2.6.1.27
   2-Oxoglutarate + L-Tyrosine <-> L-Glutamate + p-hydroxyphenylpyruvate  (cytosol)
   Genes: CP001095_1_1471 or CP001095_1_2361 or CP001095_1_491

4. L-Cysteine:2-oxoglutarate aminotransferase (rxn00647_c0), EC 2.6.1.1, 2.6.1.57, 2.6.1.27
   2-Oxoglutarate + L-Cysteine <-> L-Glutamate + Mercaptopyruvate  (cytosol)
   Genes: CP001095_1_1471 or CP001095_1_2361 or CP001095_1_491

5. L-Cysteate:2-oxoglutarate aminotransferase (rxn01757_c0), EC 2.6.1.1, 2.6.1.57, 2.6.1.27
   2-Oxoglutarate + L-Cysteate <-> L-Glutamate + 3-Sulfopyruvate  (cytosol)
   Genes: CP001095_1_1471 or CP001095_1_2361 or CP001095_1_491

6. 3-Sulfino-L-alanine:2-oxoglutarate aminotransferase (rxn01906_c0), EC 2.6.1.1, 2.6.1.57, 2.6.1.27
   2-Oxoglutarate + 3-Sulfinoalanine <-> L-Glutamate + 3-Sulfinopyruvate  (cytosol)
   Genes: CP001095_1_1471 or CP001095_1_2361 or CP001095_1_491

7. L-erythro-4-Hydroxyglutamate:2-oxoglutarate aminotransferase (rxn15507_c0), EC 2.6.1.1, 2.6.1.57, 2.6.1.27
   2-Oxoglutarate + (2S,4R)-2-amino-4-hydroxypentanedioate <-> L-Glutamate + (2R)-2-hydroxy-4-oxopentanedioate  (cytosol)
   Genes: CP001095_1_1471 or CP001095_1_2361 or CP001095_1_491

8. (S)-malate hydro-lyase (fumarate-forming) (rxn00799_c0), EC 4.2.1.2
   L-Malate <-> H2O + Fumarate  (cytosol)
   Genes: CP001095_1_323

9. fumarate reductase (rxn08527_c0), EC 1.3.5.1
   Fumarate + Menaquinol 8 -> Succinate + Menaquinone 8  (cytosol)
   Genes: CP001095_1_1756 or CP001095_1_911

10. Succinate:CoA ligase (ADP-forming) (rxn00285_c0), EC 6.2.1.5
   ATP + CoA + Succinate <-> Phosphate + ADP + Succinyl-CoA  (cytosol)
   Genes: CP001095_1_1167 and CP001095_1_1168

11. fumarate reductase complex (i.e. FRD, involved in anaerobic respiration, repressed in aerobic respiration) (rxn09272_c0), EC 1.3.5.1
   Succinate + Ubiquinone-8 -> Fumarate + Ubiquinol-8  (cytosol)
   Genes: CP001095_1_1756 or CP001095_1_911

12. fumarate reductase (rxn08528_c0), EC 1.3.5.1
   Fumarate + 2-Demethylmenaquinol 8 -> Succinate + 2-Demethylmenaquinone 8  (cytosol)
   Genes: CP001095_1_1756 or CP001095_1_911

13. Succinic dehydrogenase (rxn09417_c0), EC 1.3.5.1
   Succinate + Ubiquinone-6 -> Fumarate + Ubiquinol-6  (cytosol)
   Genes: CP001095_1_1756 or CP001095_1_911

14. fumarate reductase (rxn10619_c0), EC 1.3.5.1
   Fumarate + Menaquinol6 -> Succinate + Menaquinone6  (cytosol)
   Genes: CP001095_1_1756 or CP001095_1_911

15. succinate dehydrogenase (menaquinol 7:0 proton) (rxn13706_c0), EC 1.3.5.1
   Fumarate [cytosol] + mql7 [extracellular space] <-> Succinate [cytosol] + Menaquinone 7 [extracellular space]
   Genes: CP001095_1_1756 or CP001095_1_911

16. succinate dehydrogenase (methylmenaquinol 7: 0proton) (rxn13707_c0), EC 1.3.5.1
   Fumarate [cytosol] + methymenaquinol 7 [extracellular space] -> Succinate [cytosol] + methylmenaquinone 7 [extracellular space]
   Genes: CP001095_1_1756 or CP001095_1_911

17. Itaconate:CoA ligase (ADP-forming) (rxn01731_c0), EC 6.2.1.5
   H+ + ATP + CoA + Itaconate <-> Phosphate + ADP + Itaconyl-CoA  (cytosol)
   Genes: CP001095_1_1167 and CP001095_1_1168

18. 2-Oxoglutarate dehydrogenase complex (rxn08094_c0), EC 1.8.1.4
   NAD + 2-Oxoglutarate + CoA -> CO2 + NADH + Succinyl-CoA  (cytosol)
   Genes: CP001095_1_1954

Genes: CP001095_1_1471, CP001095_1_2361, CP001095_1_491, CP001095_1_1167, CP001095_1_1168, CP001095_1_323, CP001095_1_1954, CP001095_1_1756, CP001095_1_911